ModelinRefCondition_pre5 (SystemsBioinformatics/cbmpy): Nitrogen metabolism
Organism: an organism or community that the file does not name
5 reactions.
The model file names no subsystems; reactions are grouped by the subsystem or pathway that their identifiers have in BiGG, VMH, KEGG or MetaCyc, so a group may be only a fragment of its pathway.

reaction | equation | compartment | EC | gene rule | PMID
ferredoxin-nitrate reductase | 2 H+ + 2 Reduced ferredoxin + Nitrate -> H2O + 2 Oxidized ferredoxin + Nitric acid | cytosol | 1.7.7.2 | - | -
Ferredoxin-Nitrite Reductase | 8 H+ + 6 Reduced ferredoxin + Nitric acid -> 2 H2O + Ammonium + 6 Oxidized ferredoxin | cytosol | 1.7.7.1 | - | -
Cyanate aminohydrolase | 3 H+ + Bicarbonate + Cyanate -> 2 CO2 + Ammonium | cytosol | 4.2.1.104 | - | -
L-glutamate_ferredoxin oxidoreductase | 2 H+ + 2-Oxoglutarate + L-Glutamine + 2 Reduced ferredoxin -> 2 L-Glutamate + 2 Oxidized ferredoxin | cytosol | 1.4.7.1 | - | -
glycine cleavage system, cytosol | Nicotinamide adenine dinucleotide - reduced + CO2 + Ammonium + 5,10-Methylenetetrahydrofolate -> Nicotinamide adenine dinucleotide + 5,6,7,8-Tetrahydrofolate + Glycine | cytosol | 1.4.4.2, 1.8.1.4, 2.1.2.10 | - | -